# Degradation of aromatic compounds - Methanospirillum purgamenti
KEGG pathway mrtj01220
Organism: Methanospirillum purgamenti (Prokaryotes > Archaea > Methanobacteriota > Methanospirillum)
Genes are placed on KEGG's reference pathway by orthology. The organism may not use every step.
Class: Pathway map

[Reactions]
2-Hydroxymuconate <=> gamma-Oxalocrotonate (R03966, EC 5.3.2.6). Catalysed by 4-oxalocrotonate tautomerase: KHC33_05950.
2-Hydroxy-5-methyl-cis,cis-muconate <=> 2-Oxo-5-methyl-cis-muconate (R05389, EC 5.3.2.6). Catalysed by 4-oxalocrotonate tautomerase: KHC33_05950.
2-Carboxy-2,5-dihydro-5-oxofuran-2-acetate => 2-Oxo-2,3-dihydrofuran-5-acetate. 2-Carboxy-2,5-dihydro-5-oxofuran-2-acetate <=> 2-Oxo-2,3-dihydrofuran-5-acetate + CO2 (R03470, EC 4.1.1.44). Catalysed by 4-carboxymuconolactone decarboxylase: KHC33_03190.
Phenol => 4-Hydroxybenzoate. 4-Hydroxybenzoate <=> Phenol + CO2 (R01238, EC 4.1.1.61). Catalysed by flavin prenyltransferase: KHC33_16810.
